AGORA2 Escherichia coli KTE49: Fatty acid synthesis
Organism: Escherichia coli KTE49
133 reactions and 17 genes.

1. 10-methyl-trans-undec-2-enoyl-ACPNAD+ oxidoreductase (A-specific), EC 1.3.1.9
   10-methyl-trans-undec-2-enoyl-ACP + H+ + NADH -> 10-methyl-undecanoyl-ACP + NAD+  (cytosol)
   Genes: A1S7_RS13985

2. 10-methyl-undecanoyl-ACPmalonyl-[acyl-carrier-protein] C-acyltransferase (decarboxylating), EC 2.3.1.41
   10-methyl-undecanoyl-ACP + H+ + Malonyl-[acyl-carrier protein] -> 12-methyl-3-oxo-tridecanoyl-ACP + acyl carrier protein + CO2  (cytosol)
   Genes: A1S7_RS15595 and A1S7_RS15575

3. 12-methyl-3-oxo-tridecanoyl-ACPNADP+ oxidoreductase, EC 1.1.1.100
   12-methyl-3-oxo-tridecanoyl-ACP + H+ + NADPH <-> 12-methyl-3-hydroxy-tridecanoyl-ACP + NADP+  (cytosol)
   Genes: A1S7_RS15585 or A1S7_RS18505 or A1S7_RS22325 or A1S7_RS17810

4. Fatty-acyl-ACP synthase (n-C14:0ACP), reversed
   acyl carrier protein + CO2 + H2O + Myristoyl-ACP (n-C14:0ACP) + 2 NADP+ -> Dodecanoyl-ACP (n-C12:0ACP) + 3 H+ + Malonyl-[acyl-carrier protein] + 2 NADPH  (cytosol)

5. 3-oxoacyl-[acyl-carrier-protein] synthase (n-C14:0), EC 2.3.1.41
   Dodecanoyl-ACP (n-C12:0ACP) + H+ + Malonyl-[acyl-carrier protein] -> 3-Oxotetradecanoyl-[acyl-carrier protein] + acyl carrier protein + CO2  (cytosol)
   Genes: (A1S7_RS15595 and A1S7_RS15575) or A1S7_RS08780

6. 3-oxoacyl-[acyl-carrier-protein] reductase (n-C14:0), EC 1.1.1.100
   3-Oxotetradecanoyl-[acyl-carrier protein] + H+ + NADPH <-> (R)-3-Hydroxytetradecanoyl-[acyl-carrier protein] + NADP+  (cytosol)
   Genes: A1S7_RS17810 or A1S7_RS15585 or A1S7_RS22325 or A1S7_RS18505

7. 3-hydroxyacyl-[acyl-carrier-protein] dehydratase (n-C14:0), EC 4.2.1.59
   (R)-3-Hydroxytetradecanoyl-[acyl-carrier protein] -> H2O + trans-Tetradec-2-enoyl-[acyl-carrier protein]  (cytosol)

8. enoyl-[acyl-carrier-protein] reductase (NADH) (n-C14:0), EC 1.3.1.9
   H+ + NADH + trans-Tetradec-2-enoyl-[acyl-carrier protein] -> Myristoyl-ACP (n-C14:0ACP) + NAD+  (cytosol)
   Genes: A1S7_RS13985

9. 3-oxoacyl-[acyl-carrier-protein] synthase (n-C16:0), EC 2.3.1.41
   H+ + Malonyl-[acyl-carrier protein] + Myristoyl-ACP (n-C14:0ACP) -> 3-Oxohexadecanoyl-[acyl-carrier protein] + acyl carrier protein + CO2  (cytosol)
   Genes: (A1S7_RS15595 and A1S7_RS15575) or A1S7_RS08780

10. 3-oxoacyl-[acyl-carrier-protein] reductase (n-C16:0), EC 1.1.1.100
   3-Oxohexadecanoyl-[acyl-carrier protein] + H+ + NADPH <-> R-3-hydroxypalmitoyl-[acyl-carrier protein] + NADP+  (cytosol)
   Genes: A1S7_RS17810 or A1S7_RS18505 or A1S7_RS22325 or A1S7_RS15585

11. 3-hydroxyacyl-[acyl-carrier-protein] dehydratase (n-C16:0), EC 4.2.1.59
   R-3-hydroxypalmitoyl-[acyl-carrier protein] -> H2O + trans-Hexadec-2-enoyl-[acyl-carrier protein]  (cytosol)

12. enoyl-[acyl-carrier-protein] reductase (NADH) (n-C16:0), EC 1.3.1.9
   H+ + NADH + trans-Hexadec-2-enoyl-[acyl-carrier protein] -> NAD+ + Palmitoyl-ACP (n-C16:0ACP)  (cytosol)
   Genes: A1S7_RS13985

13. 3-oxoacyl-[acyl-carrier-protein] synthase (n-C18:0), EC 2.3.1.41
   H+ + Malonyl-[acyl-carrier protein] + Palmitoyl-ACP (n-C16:0ACP) -> 3-Oxooctadecanoyl-[acyl-carrier protein] + acyl carrier protein + CO2  (cytosol)
   Genes: A1S7_RS15575 and A1S7_RS15595

14. 3-oxoacyl-[acyl-carrier-protein] reductase (n-C18:0), EC 1.1.1.100
   3-Oxooctadecanoyl-[acyl-carrier protein] + H+ + NADPH <-> (R)-3-Hydroxyoctadecanoyl-[acyl-carrier protein] + NADP+  (cytosol)
   Genes: A1S7_RS18505 or A1S7_RS22325 or A1S7_RS15585 or A1S7_RS17810

15. 3-hydroxyacyl-[acyl-carrier-protein] dehydratase (n-C18:0), EC 4.2.1.59
   (R)-3-Hydroxyoctadecanoyl-[acyl-carrier protein] -> H2O + trans-octadec-2-enoyl-[acyl-carrier protein]  (cytosol)

16. enoyl-[acyl-carrier-protein] reductase (NADH) (n-C18:0), EC 1.3.1.9
   H+ + NADH + trans-octadec-2-enoyl-[acyl-carrier protein] -> NAD+ + Octadecanoyl-ACP (n-C18:0ACP)  (cytosol)
   Genes: A1S7_RS13985

17. 3-oxoacyl-[acyl-carrier-protein] synthase (n-C10:0), EC 2.3.1.41
   H+ + Malonyl-[acyl-carrier protein] + Octanoyl-ACP (n-C8:0ACP) -> 3-Oxodecanoyl-[acyl-carrier protein] + acyl carrier protein + CO2  (cytosol)
   Genes: (A1S7_RS15575 and A1S7_RS15595) or A1S7_RS08780

18. 3-oxoacyl-[acyl-carrier-protein] reductase (n-C10:0), EC 1.1.1.100
   3-Oxodecanoyl-[acyl-carrier protein] + H+ + NADPH <-> (R)-3-Hydroxydecanoyl-[acyl-carrier protein] + NADP+  (cytosol)
   Genes: A1S7_RS22325 or A1S7_RS18505 or A1S7_RS15585 or A1S7_RS17810

19. 3-hydroxyacyl-[acyl-carrier-protein] dehydratase (n-C10:0), EC 4.2.1.59
   (R)-3-Hydroxydecanoyl-[acyl-carrier protein] -> H2O + trans-Dec-2-enoyl-[acyl-carrier protein]  (cytosol)

20. enoyl-[acyl-carrier-protein] reductase (NADH) (n-C10:0), EC 1.3.1.9
   H+ + NADH + trans-Dec-2-enoyl-[acyl-carrier protein] -> Decanoyl-ACP (n-C10:0ACP) + NAD+  (cytosol)
   Genes: A1S7_RS13985

21. 3-oxoacyl-[acyl-carrier-protein] synthase (n-C12:0), EC 2.3.1.41
   Decanoyl-ACP (n-C10:0ACP) + H+ + Malonyl-[acyl-carrier protein] -> 3-Oxododecanoyl-[acyl-carrier protein] + acyl carrier protein + CO2  (cytosol)
   Genes: (A1S7_RS15595 and A1S7_RS15575) or A1S7_RS08780

22. 3-oxoacyl-[acyl-carrier-protein] reductase (n-C12:0), EC 1.1.1.100
   3-Oxododecanoyl-[acyl-carrier protein] + H+ + NADPH <-> (R)-3-Hydroxydodecanoyl-[acyl-carrier protein] + NADP+  (cytosol)
   Genes: A1S7_RS15585 or A1S7_RS22325 or A1S7_RS18505 or A1S7_RS17810

23. 3-hydroxyacyl-[acyl-carrier-protein] dehydratase (n-C12:0), EC 4.2.1.59
   (R)-3-Hydroxydodecanoyl-[acyl-carrier protein] -> H2O + trans-Dodec-2-enoyl-[acyl-carrier protein]  (cytosol)

24. enoyl-[acyl-carrier-protein] reductase (NADH) (n-C12:0), EC 1.3.1.9
   H+ + NADH + trans-Dodec-2-enoyl-[acyl-carrier protein] -> Dodecanoyl-ACP (n-C12:0ACP) + NAD+  (cytosol)
   Genes: A1S7_RS13985

25. 10-methyl-dodecanoyl-ACPmalonyl-[acyl-carrier-protein] C-acyltransferase (decarboxylating), EC 2.3.1.41
   10-methyl-dodecanoyl-ACP + H+ + Malonyl-[acyl-carrier protein] -> 12-methyl-3-oxo-tetra-decanoyl-ACP + acyl carrier protein + CO2  (cytosol)
   Genes: A1S7_RS15575 and A1S7_RS15595

26. 12-methyl-3-oxo-tetra-decanoyl-ACPNADP+ oxidoreductase, EC 1.1.1.100
   12-methyl-3-oxo-tetra-decanoyl-ACP + H+ + NADPH <-> 12-methyl-3-hydroxy-tetra-decanoyl-ACP + NADP+  (cytosol)
   Genes: A1S7_RS17810 or A1S7_RS18505 or A1S7_RS22325 or A1S7_RS15585

27. 12-methyl-3-hydroxy-tetra-decanoyl-ACP hydro-lyase, EC 4.2.1.59
   12-methyl-3-hydroxy-tetra-decanoyl-ACP -> 12-methyl-trans-tetra-dec-2-enoyl-ACP + H2O  (cytosol)

28. 12-methyl-trans-tetra-dec-2-enoyl-ACPNAD+ oxidoreductase (A-specific), EC 1.3.1.9
   12-methyl-trans-tetra-dec-2-enoyl-ACP + H+ + NADH -> 12-methyl-tetra-decanoyl-ACP + NAD+  (cytosol)
   Genes: A1S7_RS13985

29. 12-methyl-tetra-decanoyl-ACPmalonyl-[acyl-carrier-protein] C-acyltransferase (decarboxylating), EC 2.3.1.41
   12-methyl-tetra-decanoyl-ACP + H+ + Malonyl-[acyl-carrier protein] -> 14-methyl-3-oxo-hexa-decanoyl-ACP + acyl carrier protein + CO2  (cytosol)
   Genes: A1S7_RS15595 and A1S7_RS15575

30. 14-methyl-3-oxo-hexa-decanoyl-ACPNADP+ oxidoreductase, EC 1.1.1.100
   14-methyl-3-oxo-hexa-decanoyl-ACP + H+ + NADPH <-> 14-methyl-3-hydroxy-hexa-decanoyl-ACP + NADP+  (cytosol)
   Genes: A1S7_RS17810 or A1S7_RS15585 or A1S7_RS22325 or A1S7_RS18505

31. 14-methyl-3-hydroxy-hexa-decanoyl-ACP hydro-lyase, EC 4.2.1.59
   14-methyl-3-hydroxy-hexa-decanoyl-ACP -> 14-methyl-trans-hexa-dec-2-enoyl-ACP + H2O  (cytosol)

32. 14-methyl-trans-hexa-dec-2-enoyl-ACPNAD+ oxidoreductase (A-specific), EC 1.3.1.9
   14-methyl-trans-hexa-dec-2-enoyl-ACP + H+ + NADH -> 14-methyl-hexa-decanoyl-ACP + NAD+  (cytosol)
   Genes: A1S7_RS13985

33. 11-methyl-dodecanoyl-ACPmalonyl-[acyl-carrier-protein] C-acyltransferase (decarboxylating), EC 2.3.1.41
   11-methyl-dodecanoyl-ACP + H+ + Malonyl-[acyl-carrier protein] -> 13-methyl-3-oxo-tetra-decanoyl-ACP + acyl carrier protein + CO2  (cytosol)
   Genes: A1S7_RS15575 and A1S7_RS15595

34. 13-methyl-3-oxo-tetra-decanoyl-ACPNADP+ oxidoreductase, EC 1.1.1.100
   13-methyl-3-oxo-tetra-decanoyl-ACP + H+ + NADPH <-> 13-methyl-3-hydroxy-tetra-decanoyl-ACP + NADP+  (cytosol)
   Genes: A1S7_RS15585 or A1S7_RS18505 or A1S7_RS22325 or A1S7_RS17810

35. 13-methyl-3-hydroxy-tetra-decanoyl-ACP hydro-lyase, EC 4.2.1.59
   13-methyl-3-hydroxy-tetra-decanoyl-ACP -> 13-methyl-trans-tetra-dec-2-enoyl-ACP + H2O  (cytosol)

36. 13-methyl-trans-tetra-dec-2-enoyl-ACPNAD+ oxidoreductase (A-specific), EC 1.3.1.9
   13-methyl-trans-tetra-dec-2-enoyl-ACP + H+ + NADH -> 13-methyl-tetra-decanoyl-ACP + NAD+  (cytosol)
   Genes: A1S7_RS13985

37. 13-methyl-tetra-decanoyl-ACPmalonyl-[acyl-carrier-protein] C-acyltransferase (decarboxylating), EC 2.3.1.41
   13-methyl-tetra-decanoyl-ACP + H+ + Malonyl-[acyl-carrier protein] -> 15-methyl-3-oxo-hexa-decanoyl-ACP + acyl carrier protein + CO2  (cytosol)
   Genes: A1S7_RS15595 and A1S7_RS15575

38. 15-methyl-3-oxo-hexa-decanoyl-ACPNADP+ oxidoreductase, EC 1.1.1.100
   15-methyl-3-oxo-hexa-decanoyl-ACP + H+ + NADPH <-> 15-methyl-3-hydroxy-hexa-decanoyl-ACP + NADP+  (cytosol)
   Genes: A1S7_RS17810 or A1S7_RS22325 or A1S7_RS18505 or A1S7_RS15585

39. 15-methyl-3-hydroxy-hexa-decanoyl-ACP hydro-lyase, EC 4.2.1.59
   15-methyl-3-hydroxy-hexa-decanoyl-ACP -> 15-methyl-trans-hexa-dec-2-enoyl-ACP + H2O  (cytosol)

40. 15-methyl-trans-hexa-dec-2-enoyl-ACPNAD+ oxidoreductase (A-specific), EC 1.3.1.9
   15-methyl-trans-hexa-dec-2-enoyl-ACP + H+ + NADH -> 15-methyl-hexa-decanoyl-ACP + NAD+  (cytosol)
   Genes: A1S7_RS13985

41. 12-methyl-tridecanoyl-ACPmalonyl-[acyl-carrier-protein] C-acyltransferase (decarboxylating), EC 2.3.1.41
   12-methyl-tridecanoyl-ACP + H+ + Malonyl-[acyl-carrier protein] -> 14-methyl-3-oxo-pentadecanoyl-ACP + acyl carrier protein + CO2  (cytosol)
   Genes: A1S7_RS15575 and A1S7_RS15595

42. 14-methyl-3-oxo-pentadecanoyl-ACPNADP+ oxidoreductase, EC 1.1.1.100
   14-methyl-3-oxo-pentadecanoyl-ACP + H+ + NADPH <-> 14-methyl-3-hydroxy-pentadecanoyl-ACP + NADP+  (cytosol)
   Genes: A1S7_RS17810 or A1S7_RS15585 or A1S7_RS18505 or A1S7_RS22325

43. 2-methylpropionyl-ACPmalonyl-[acyl-carrier-protein] C-acyltransferase (decarboxylating), EC 2.3.1.41
   2-methylpropionyl-ACP,isobutyryl-ACP + H+ + Malonyl-[acyl-carrier protein] -> 4-methyl-3-oxo-pentanoyl-ACP + acyl carrier protein + CO2  (cytosol)
   Genes: A1S7_RS15575 and A1S7_RS15595

44. 4-methyl-3-oxo-pentanoyl-ACPNADP+ oxidoreductase, EC 1.1.1.100
   4-methyl-3-oxo-pentanoyl-ACP + H+ + NADPH <-> 4-methyl-3-hydroxy-pentanoyl-ACP + NADP+  (cytosol)
   Genes: A1S7_RS17810 or A1S7_RS15585 or A1S7_RS18505 or A1S7_RS22325

45. 3-methylbutanoyl-ACPmalonyl-[acyl-carrier-protein] C-acyltransferase (decarboxylating), EC 2.3.1.41
   3-methylbutanoyl-ACP,isovaleryl-ACP + H+ + Malonyl-[acyl-carrier protein] -> 5-methyl-3-oxo-hexanoyl-ACP + acyl carrier protein + CO2  (cytosol)
   Genes: A1S7_RS15595 and A1S7_RS15575

46. 5-methyl-3-oxo-hexanoyl-ACPNADP+ oxidoreductase, EC 1.1.1.100
   5-methyl-3-oxo-hexanoyl-ACP + H+ + NADPH <-> 5-methyl-3-hydroxy-hexanoyl-ACP + NADP+  (cytosol)
   Genes: A1S7_RS22325 or A1S7_RS18505 or A1S7_RS15585 or A1S7_RS17810

47. 5-methyl-3-hydroxy-hexanoyl-ACP hydro-lyase, EC 4.2.1.59
   5-methyl-3-hydroxy-hexanoyl-ACP -> 5-methyl-trans-hex-2-enoyl-ACP + H2O  (cytosol)

48. 5-methyl-trans-hex-2-enoyl-ACPNAD+ oxidoreductase (A-specific), EC 1.3.1.9
   5-methyl-trans-hex-2-enoyl-ACP + H+ + NADH -> 5-methyl-hexanoyl-ACP + NAD+  (cytosol)
   Genes: A1S7_RS13985

49. 5-methyl-hexanoyl-ACPmalonyl-[acyl-carrier-protein] C-acyltransferase (decarboxylating), EC 2.3.1.41
   5-methyl-hexanoyl-ACP + H+ + Malonyl-[acyl-carrier protein] -> 7-methyl-3-oxo-octanoyl-ACP + acyl carrier protein + CO2  (cytosol)
   Genes: A1S7_RS15575 and A1S7_RS15595

50. 7-methyl-3-oxo-octanoyl-ACPNADP+ oxidoreductase, EC 1.1.1.100
   7-methyl-3-oxo-octanoyl-ACP + H+ + NADPH <-> 7-methyl-3-hydroxy-octanoyl-ACP + NADP+  (cytosol)
   Genes: A1S7_RS17810 or A1S7_RS22325 or A1S7_RS18505 or A1S7_RS15585

51. 7-methyl-3-hydroxy-octanoyl-ACP hydro-lyase, EC 4.2.1.59
   7-methyl-3-hydroxy-octanoyl-ACP -> 7-methyl-trans-oct-2-enoyl-ACP + H2O  (cytosol)

52. 7-methyl-trans-oct-2-enoyl-ACPNAD+ oxidoreductase (A-specific), EC 1.3.1.9
   7-methyl-trans-oct-2-enoyl-ACP + H+ + NADH -> 7-methyl-octanoyl-ACP + NAD+  (cytosol)
   Genes: A1S7_RS13985

53. 7-methyl-octanoyl-ACPmalonyl-[acyl-carrier-protein] C-acyltransferase (decarboxylating), EC 2.3.1.41
   7-methyl-octanoyl-ACP + H+ + Malonyl-[acyl-carrier protein] -> 9-methyl-3-oxo-decanoyl-ACP + acyl carrier protein + CO2  (cytosol)
   Genes: A1S7_RS15575 and A1S7_RS15595

54. 9-methyl-3-oxo-decanoyl-ACPNADP+ oxidoreductase, EC 1.1.1.100
   9-methyl-3-oxo-decanoyl-ACP + H+ + NADPH <-> 9-methyl-3-hydroxy-decanoyl-ACP + NADP+  (cytosol)
   Genes: A1S7_RS17810 or A1S7_RS22325 or A1S7_RS18505 or A1S7_RS15585

55. 9-methyl-3-hydroxy-decanoyl-ACP hydro-lyase, EC 4.2.1.59
   9-methyl-3-hydroxy-decanoyl-ACP -> 9-methyl-trans-dec-2-enoyl-ACP + H2O  (cytosol)

56. 9-methyl-trans-dec-2-enoyl-ACPNAD+ oxidoreductase (A-specific), EC 1.3.1.9
   9-methyl-trans-dec-2-enoyl-ACP + H+ + NADH -> 9-methyl-decanoyl-ACP + NAD+  (cytosol)
   Genes: A1S7_RS13985

57. 9-methyl-decanoyl-ACPmalonyl-[acyl-carrier-protein] C-acyltransferase (decarboxylating), EC 2.3.1.41
   9-methyl-decanoyl-ACP + H+ + Malonyl-[acyl-carrier protein] -> 11-methyl-3-oxo-dodecanoyl-ACP + acyl carrier protein + CO2  (cytosol)
   Genes: A1S7_RS15595 and A1S7_RS15575

58. 11-methyl-3-oxo-dodecanoyl-ACPNADP+ oxidoreductase, EC 1.1.1.100
   11-methyl-3-oxo-dodecanoyl-ACP + H+ + NADPH <-> 11-methyl-3-hydroxy-dodecanoyl-ACP + NADP+  (cytosol)
   Genes: A1S7_RS17810 or A1S7_RS18505 or A1S7_RS22325 or A1S7_RS15585

59. 11-methyl-3-hydroxy-dodecanoyl-ACP hydro-lyase, EC 4.2.1.59
   11-methyl-3-hydroxy-dodecanoyl-ACP -> 11-methyl-trans-dodec-2-enoyl-ACP + H2O  (cytosol)

60. 11-methyl-trans-dodec-2-enoyl-ACPNAD+ oxidoreductase (A-specific), EC 1.3.1.9
   11-methyl-trans-dodec-2-enoyl-ACP + H+ + NADH -> 11-methyl-dodecanoyl-ACP + NAD+  (cytosol)
   Genes: A1S7_RS13985

61. 4-methyl-3-oxo-hexanoyl-ACPmalonyl-[acyl-carrier-protein] C-acyltransferase (decarboxylating), EC 2.3.1.41
   2-methylbutanoyl-ACP,2-methylbutyryl-ACP + H+ + Malonyl-[acyl-carrier protein] -> 4-methyl-3-oxo-hexanoyl-ACP + acyl carrier protein + CO2  (cytosol)
   Genes: A1S7_RS15595 and A1S7_RS15575

62. 4-methyl-3-oxo-hexanoyl-ACPNADP+ oxidoreductase, EC 1.1.1.100
   4-methyl-3-oxo-hexanoyl-ACP + H+ + NADPH <-> 4-methyl-3-hydroxy-hexanoyl-ACP + NADP+  (cytosol)
   Genes: A1S7_RS15585 or A1S7_RS22325 or A1S7_RS18505 or A1S7_RS17810

63. 4-methyl-3-hydroxy-hexanoyl-ACP hydro-lyase, EC 4.2.1.59
   4-methyl-3-hydroxy-hexanoyl-ACP -> 4-methyl-trans-hex-2-enoyl-ACP + H2O  (cytosol)

64. 4-methyl-trans-hex-2-enoyl-ACPNAD+ oxidoreductase (A-specific), EC 1.3.1.9
   4-methyl-trans-hex-2-enoyl-ACP + H+ + NADH -> 4-methyl-hexanoyl-ACP + NAD+  (cytosol)
   Genes: A1S7_RS13985

65. 4-methyl-hexanoyl-ACPmalonyl-[acyl-carrier-protein] C-acyltransferase (decarboxylating), EC 2.3.1.41
   4-methyl-hexanoyl-ACP + H+ + Malonyl-[acyl-carrier protein] -> 6-methyl-3-oxo-octanoyl-ACP + acyl carrier protein + CO2  (cytosol)
   Genes: A1S7_RS15595 and A1S7_RS15575

66. 6-methyl-3-oxo-octanoyl-ACPNADP+ oxidoreductase, EC 1.1.1.100
   6-methyl-3-oxo-octanoyl-ACP + H+ + NADPH <-> 6-methyl-3-hydroxy-octanoyl-ACP + NADP+  (cytosol)
   Genes: A1S7_RS17810 or A1S7_RS18505 or A1S7_RS22325 or A1S7_RS15585

67. 6-methyl-3-hydroxy-octanoyl-ACP hydro-lyase, EC 4.2.1.59
   6-methyl-3-hydroxy-octanoyl-ACP -> 6-methyl-trans-oct-2-enoyl-ACP + H2O  (cytosol)

68. 6-methyl-trans-oct-2-enoyl-ACPNAD+ oxidoreductase (A-specific), EC 1.3.1.9
   6-methyl-trans-oct-2-enoyl-ACP + H+ + NADH -> 6-methyl-octanoyl-ACP + NAD+  (cytosol)
   Genes: A1S7_RS13985

69. 6-methyl-octanoyl-ACPmalonyl-[acyl-carrier-protein] C-acyltransferase (decarboxylating), EC 2.3.1.41
   6-methyl-octanoyl-ACP + H+ + Malonyl-[acyl-carrier protein] -> 8-methyl-3-oxo-decanoyl-ACP + acyl carrier protein + CO2  (cytosol)
   Genes: A1S7_RS15575 and A1S7_RS15595

70. 8-methyl-3-oxo-decanoyl-ACPNADP+ oxidoreductase, EC 1.1.1.100
   8-methyl-3-oxo-decanoyl-ACP + H+ + NADPH <-> 8-methyl-3-hydroxy-decanoyl-ACP + NADP+  (cytosol)
   Genes: A1S7_RS15585 or A1S7_RS18505 or A1S7_RS22325 or A1S7_RS17810

71. 8-methyl-3-hydroxy-decanoyl-ACP hydro-lyase, EC 4.2.1.59
   8-methyl-3-hydroxy-decanoyl-ACP -> 8-methyl-trans-dec-2-enoyl-ACP + H2O  (cytosol)

72. 8-methyl-trans-dec-2-enoyl-ACPNAD+ oxidoreductase (A-specific), EC 1.3.1.9
   8-methyl-trans-dec-2-enoyl-ACP + H+ + NADH -> 8-methyl-decanoyl-ACP + NAD+  (cytosol)
   Genes: A1S7_RS13985

73. 8-methyl-decanoyl-ACPmalonyl-[acyl-carrier-protein] C-acyltransferase (decarboxylating), EC 2.3.1.41
   8-methyl-decanoyl-ACP + H+ + Malonyl-[acyl-carrier protein] -> 10-methyl-3-oxo-dodecanoyl-ACP + acyl carrier protein + CO2  (cytosol)
   Genes: A1S7_RS15595 and A1S7_RS15575

74. 10-methyl-3-oxo-dodecanoyl-ACPNADP+ oxidoreductase, EC 1.1.1.100
   10-methyl-3-oxo-dodecanoyl-ACP + H+ + NADPH <-> 10-methyl-3-hydroxy-dodecanoyl-ACP + NADP+  (cytosol)
   Genes: A1S7_RS17810 or A1S7_RS18505 or A1S7_RS22325 or A1S7_RS15585

75. 10-methyl-3-hydroxy-dodecanoyl-ACP hydro-lyase, EC 4.2.1.59
   10-methyl-3-hydroxy-dodecanoyl-ACP -> 10-methyl-trans-dodec-2-enoyl-ACP + H2O  (cytosol)

76. 10-methyl-trans-dodec-2-enoyl-ACPNAD+ oxidoreductase (A-specific), EC 1.3.1.9
   10-methyl-trans-dodec-2-enoyl-ACP + H+ + NADH -> 10-methyl-dodecanoyl-ACP + NAD+  (cytosol)
   Genes: A1S7_RS13985

77. 4-methyl-pentanoyl-ACPmalonyl-[acyl-carrier-protein] C-acyltransferase (decarboxylating), EC 2.3.1.41
   4-methyl-pentanoyl-ACP + H+ + Malonyl-[acyl-carrier protein] -> 6-methyl-3-oxo-heptanoyl-ACP + acyl carrier protein + CO2  (cytosol)
   Genes: A1S7_RS15575 and A1S7_RS15595

78. 6-methyl-3-oxo-heptanoyl-ACPNADP+ oxidoreductase, EC 1.1.1.100
   6-methyl-3-oxo-heptanoyl-ACP + H+ + NADPH <-> 6-methyl-3-hydroxy-heptanoyl-ACP + NADP+  (cytosol)
   Genes: A1S7_RS18505 or A1S7_RS22325 or A1S7_RS15585 or A1S7_RS17810

79. 3-oxoacyl-[acyl-carrier-protein] synthase (n-C6:0), EC 2.3.1.41
   Butyryl-ACP (n-C4:0ACP) + H+ + Malonyl-[acyl-carrier protein] -> 3-Oxohexanoyl-[acyl-carrier protein] + acyl carrier protein + CO2  (cytosol)
   Genes: (A1S7_RS15595 and A1S7_RS15575) or A1S7_RS08780

80. 3-oxoacyl-[acyl-carrier-protein] reductase (n-C6:0), EC 1.1.1.100
   3-Oxohexanoyl-[acyl-carrier protein] + H+ + NADPH <-> (R)-3-Hydroxyhexanoyl-[acyl-carrier protein] + NADP+  (cytosol)
   Genes: A1S7_RS17810 or A1S7_RS15585 or A1S7_RS18505 or A1S7_RS22325

81. 3-hydroxyacyl-[acyl-carrier-protein] dehydratase (n-C6:0), EC 4.2.1.59
   (R)-3-Hydroxyhexanoyl-[acyl-carrier protein] -> H2O + trans-Hex-2-enoyl-[acyl-carrier protein]  (cytosol)

82. enoyl-[acyl-carrier-protein] reductase (NADH) (n-C6:0), EC 1.3.1.9
   H+ + NADH + trans-Hex-2-enoyl-[acyl-carrier protein] -> Hexanoyl-ACP (n-C6:0ACP) + NAD+  (cytosol)
   Genes: A1S7_RS13985

83. 3-oxoacyl-[acyl-carrier-protein] synthase (n-C8:0), EC 2.3.1.41
   H+ + Hexanoyl-ACP (n-C6:0ACP) + Malonyl-[acyl-carrier protein] -> 3-Oxooctanoyl-[acyl-carrier protein] + acyl carrier protein + CO2  (cytosol)
   Genes: (A1S7_RS15575 and A1S7_RS15595) or A1S7_RS08780

84. 3-oxoacyl-[acyl-carrier-protein] reductase (n-C8:0), EC 1.1.1.100
   3-Oxooctanoyl-[acyl-carrier protein] + H+ + NADPH <-> (R)-3-Hydroxyoctanoyl-[acyl-carrier protein] + NADP+  (cytosol)
   Genes: A1S7_RS15585 or A1S7_RS18505 or A1S7_RS22325 or A1S7_RS17810

85. 3-hydroxyacyl-[acyl-carrier-protein] dehydratase (n-C8:0), EC 4.2.1.59
   (R)-3-Hydroxyoctanoyl-[acyl-carrier protein] -> H2O + trans-Oct-2-enoyl-[acyl-carrier protein]  (cytosol)

86. enoyl-[acyl-carrier-protein] reductase (NADH) (n-C8:0), EC 1.3.1.9
   H+ + NADH + trans-Oct-2-enoyl-[acyl-carrier protein] -> NAD+ + Octanoyl-ACP (n-C8:0ACP)  (cytosol)
   Genes: A1S7_RS13985

87. 6-methyl-heptanoyl-ACPmalonyl-[acyl-carrier-protein] C-acyltransferase (decarboxylating), EC 2.3.1.41
   6-methyl-heptanoyl-ACP + H+ + Malonyl-[acyl-carrier protein] -> 8-methyl-3-oxo-nonanoyl-ACP + acyl carrier protein + CO2  (cytosol)
   Genes: A1S7_RS15575 and A1S7_RS15595

88. 8-methyl-3-oxo-nonanoyl-ACPNADP+ oxidoreductase, EC 1.1.1.100
   8-methyl-3-oxo-nonanoyl-ACP + H+ + NADPH <-> 8-methyl-3-hydroxy-nonanoyl-ACP + NADP+  (cytosol)
   Genes: A1S7_RS17810 or A1S7_RS15585 or A1S7_RS22325 or A1S7_RS18505

89. 8-methyl-nonanoyl-ACPmalonyl-[acyl-carrier-protein] C-acyltransferase (decarboxylating), EC 2.3.1.41
   8-methyl-nonanoyl-ACP + H+ + Malonyl-[acyl-carrier protein] -> 10-methyl-3-oxo-undecanoyl-ACP + acyl carrier protein + CO2  (cytosol)
   Genes: A1S7_RS15575 and A1S7_RS15595

90. 10-methyl-3-oxo-undecanoyl-ACPNADP+ oxidoreductase, EC 1.1.1.100
   10-methyl-3-oxo-undecanoyl-ACP + H+ + NADPH <-> 10-methyl-3-hydroxy-undecanoyl-ACP + NADP+  (cytosol)
   Genes: A1S7_RS17810 or A1S7_RS15585 or A1S7_RS18505 or A1S7_RS22325

91. beta-ketoacyl-ACP synthase, EC 2.3.1.41
   Acetyl-ACP + H+ + Malonyl-[acyl-carrier protein] -> acyl carrier protein + Acetoacetyl-ACP + CO2  (cytosol)
   Genes: (A1S7_RS15595 and A1S7_RS15575) or A1S7_RS08780

92. 3-oxoacyl-[acyl-carrier-protein] reductase (n-C4:0), EC 1.1.1.100
   Acetoacetyl-ACP + H+ + NADPH <-> (3R)-3-Hydroxyacyl-[acyl-carrier protein] + NADP+  (cytosol)
   Genes: A1S7_RS18505 or A1S7_RS22325 or A1S7_RS15585 or A1S7_RS17810

93. 3-hydroxyacyl-[acyl-carrier-protein] dehydratase (n-C4:0), EC 4.2.1.59
   (3R)-3-Hydroxyacyl-[acyl-carrier protein] -> But-2-enoyl-[acyl-carrier protein] + H2O  (cytosol)

94. enoyl-[acyl-carrier-protein] reductase (NADH) (n-C4:0), EC 1.3.1.9
   But-2-enoyl-[acyl-carrier protein] + H+ + NADH -> Butyryl-ACP (n-C4:0ACP) + NAD+  (cytosol)
   Genes: A1S7_RS13985

95. 12-methyl-trans-tridec-2-enoyl-ACPNAD+ oxidoreductase (A-specific), EC 1.3.1.9
   12-methyl-trans-tridec-2-enoyl-ACP + H+ + NADH -> 12-methyl-tridecanoyl-ACP + NAD+  (cytosol)
   Genes: A1S7_RS13985

96. 14-methyl-trans-pentadec-2-enoyl-ACPNAD+ oxidoreductase (A-specific), EC 1.3.1.9
   14-methyl-trans-pentadec-2-enoyl-ACP + H+ + NADH -> 14-methyl-pentadecanoyl-ACP + NAD+  (cytosol)
   Genes: A1S7_RS13985

97. 4-methyl-trans-pent-2-enoyl-ACPNAD+ oxidoreductase (A-specific), EC 1.3.1.9
   4-methyl-trans-pent-2-enoyl-ACP + H+ + NADH -> 4-methyl-pentanoyl-ACP + NAD+  (cytosol)
   Genes: A1S7_RS13985

98. 6-methyl-trans-hept-2-enoyl-ACPNAD+ oxidoreductase (A-specific), EC 1.3.1.9
   6-methyl-trans-hept-2-enoyl-ACP + H+ + NADH -> 6-methyl-heptanoyl-ACP + NAD+  (cytosol)
   Genes: A1S7_RS13985

99. 8-methyl-trans-non-2-enoyl-ACPNAD+ oxidoreductase (A-specific), EC 1.3.1.9
   8-methyl-trans-non-2-enoyl-ACP + H+ + NADH -> 8-methyl-nonanoyl-ACP + NAD+  (cytosol)
   Genes: A1S7_RS13985

100. 3-hydroxyacyl-CoA dehydratase (3-hydroxyisobutyryl-CoA), EC 4.2.1.17
   2-Methylprop-2-enoyl-CoA + H2O -> (S)-3-Hydroxyisobutyryl-CoA  (cytosol)
   Genes: A1S7_RS08695 or A1S7_RS01025 or WP_001059067.1

101. 3-hydroxyacyl-CoA ((R)-3-hydroxybutanoyl-CoA), EC 4.2.1.55
   (R)-3-hydroxybutanoyl-CoA(4-) <-> crotonoyl-CoA(4-) + H2O  (cytosol)
   Genes: A1S7_RS23255 or A1S7_RS22335

102. 3-hydroxyacyl-CoA dehydratase (3-hydroxybutanoyl-CoA), EC 4.2.1.17
   (S)-3-hydroxybutanoyl-CoA(4-) <-> crotonoyl-CoA(4-) + H2O  (cytosol)
   Genes: WP_001059067.1 or A1S7_RS01025 or A1S7_RS08695

103. 2-Methylprop-2-enoyl-CoA (2-Methylbut-2-enoyl-CoA), EC 4.2.1.17
   2-methylcrotonoyl-CoA(4-) + H2O <-> (2S,3S)-3-hydroxy-2-methylbutanoyl-CoA(4-)  (cytosol)
   Genes: A1S7_RS08695 or A1S7_RS01025 or WP_001059067.1

104. 3-hydroxyacyl-CoA dehydrogenase (2-Methylacetoacetyl-CoA), EC 1.1.1.35
   (2S,3S)-3-hydroxy-2-methylbutanoyl-CoA(4-) + NAD+ <-> 2-methylacetoacetyl-CoA(4-) + H+ + NADH  (cytosol)
   Genes: ((A1S7_RS01025 or A1S7_RS08695) and unknown gene) or (A1S7_RS01025 or A1S7_RS08695)

105. Fatty-Acid- Coenzyme A Ligase (Tetradecanoate), EC 6.2.1.3
   ATP + CoA + tetradecanoate (n-C14:0) -> AMP + Diphosphate + Tetradecanoyl-CoA (n-C14:0CoA)  (cytosol)
   Genes: WP_001295492.1 or A1S7_RS12110

106. C160 Fatty Acid Activation, EC 6.2.1.3
   ATP + CoA + Hexadecanoate (n-C16:0) -> AMP + Palmitoyl-CoA (n-C16:0CoA) + Diphosphate  (cytosol)
   Genes: A1S7_RS12110 or WP_001295492.1

107. Fatty-Acid- Coenzyme A Ligase (Hexadecenoate)
   ATP + CoA + Hexadecenoate (n-C16:1) <-> AMP + Hexadecenoyl-CoA (n-C16:1CoA) + Diphosphate  (cytosol)
   Genes: WP_001295492.1 or A1S7_RS12110

108. C180 Fatty Acid Activation, EC 6.2.1.3
   ATP + CoA + octadecanoate (n-C18:0) -> AMP + Diphosphate + Stearoyl-CoA (n-C18:0CoA)  (cytosol)
   Genes: WP_001295492.1 or A1S7_RS12110

109. C181 Fatty Acid Activation, EC 6.2.1.3
   ATP + CoA + octadecenoate (n-C18:1) -> AMP + Octadecenoyl-CoA (n-C18:1CoA) + Diphosphate  (cytosol)
   Genes: A1S7_RS12110 or WP_001295492.1

110. fatty-acid--CoA ligase (ANTEISO15), EC 6.2.1.3
   ATP + CoA + Fatty acid (Anteiso-C15:0) <-> fa4coa,Anteiso-C15:0 CoA Anteisopentadecanoyl-CoA + AMP + Diphosphate  (cytosol)
   Genes: A1S7_RS12110 or WP_001295492.1

111. fatty-acid--CoA ligase (ANTEISO17), EC 6.2.1.3
   ATP + CoA + Fatty acid (Anteiso-C17:0) <-> fa12coa,Anteiso-C17:0 CoA Anteisoheptadecanoyl-CoA + AMP + Diphosphate  (cytosol)
   Genes: WP_001295492.1 or A1S7_RS12110

112. fatty-acid--CoA ligase (ISO14), EC 6.2.1.3
   ATP + CoA + Fatty acid (Iso-C14:0) <-> AMP + fa1coa,Iso-C14:0 CoA Isotetradecanoyl-CoA + Diphosphate  (cytosol)
   Genes: A1S7_RS12110 or WP_001295492.1

113. fatty-acid--CoA ligase (ISO15), EC 6.2.1.3
   ATP + CoA + Fatty acid (Iso-C15:0) <-> AMP + fa3coa,Iso-C15:0 CoA Isopentadecanoyl-CoA + Diphosphate  (cytosol)
   Genes: WP_001295492.1 or A1S7_RS12110

114. fatty-acid--CoA ligase (ISO16), EC 6.2.1.3
   ATP + CoA + Fatty acid (iso-C16:0) <-> AMP + fa6coa,Iso-C16:0 CoA Isohexadecanoyl-CoA + Diphosphate  (cytosol)
   Genes: WP_001295492.1 or A1S7_RS12110

115. fatty-acid--CoA ligase (ISO17), EC 6.2.1.3
   ATP + CoA + Fatty acid (Iso-C17:0) <-> AMP + fa11coa, Iso-C17:0 CoA Isoheptadecanoyl-CoA + Diphosphate  (cytosol)
   Genes: A1S7_RS12110 or WP_001295492.1

116. 3-hydroxyacyl-CoA dehydrogenase (acetoacetyl-CoA), EC 1.1.1.35
   Acetoacetyl-CoA + H+ + NADH <-> (S)-3-hydroxybutanoyl-CoA(4-) + NAD+  (cytosol)
   Genes: (unknown gene and (A1S7_RS01025 or A1S7_RS08695)) or (A1S7_RS01025 or A1S7_RS08695)

117. 3-hydroxyacyl-CoA dehydrogenase (3-oxohexanoyl-CoA), EC 1.1.1.35
   3-Oxohexanoyl-CoA + H+ + NADH <-> (S)-3-Hydroxyhexanoyl-CoA + NAD+  (cytosol)
   Genes: ((A1S7_RS01025 or A1S7_RS08695) and unknown gene) or (A1S7_RS01025 or A1S7_RS08695)

118. 3-hydroxyacyl-CoA dehydrogenase (3-oxooctanoyl-CoA), EC 1.1.1.35
   3-Oxooctanoyl-CoA + H+ + NADH <-> (S)-3-Hydroxyoctanoyl-CoA + NAD+  (cytosol)
   Genes: (unknown gene and (A1S7_RS01025 or A1S7_RS08695)) or (A1S7_RS01025 or A1S7_RS08695)

119. 3-hydroxyacyl-CoA dehydratase (3-hydroxyoctanoyl-CoA), EC 4.2.1.17
   (S)-3-Hydroxyoctanoyl-CoA <-> H2O + trans-Oct-2-enoyl-CoA  (cytosol)
   Genes: A1S7_RS08695 or A1S7_RS01025 or WP_001059067.1

120. 3-hydroxyacyl-CoA dehydrogenase (3-oxodecanoyl-CoA), EC 1.1.1.35
   3-Oxodecanoyl-CoA + H+ + NADH <-> (S)-3-Hydroxydecanoyl-CoA + NAD+  (cytosol)
   Genes: (unknown gene and (A1S7_RS08695 or A1S7_RS01025)) or (A1S7_RS01025 or A1S7_RS08695)

121. 3-hydroxyacyl-CoA dehydratase (3-hydroxydecanoyl-CoA), EC 4.2.1.17
   (S)-3-Hydroxydecanoyl-CoA <-> trans-Dec-2-enoyl-CoA + H2O  (cytosol)
   Genes: WP_001059067.1 or A1S7_RS08695 or A1S7_RS01025

122. 3-hydroxyacyl-CoA dehydrogenase (3-oxododecanoyl-CoA), EC 1.1.1.35
   3-Oxododecanoyl-CoA + H+ + NADH <-> (S)-3-Hydroxydodecanoyl-CoA + NAD+  (cytosol)
   Genes: (unknown gene and (A1S7_RS01025 or A1S7_RS08695)) or (A1S7_RS01025 or A1S7_RS08695)

123. 3-hydroxyacyl-CoA dehydratase (3-hydroxydodecanoyl-CoA), EC 4.2.1.17
   (S)-3-Hydroxydodecanoyl-CoA <-> trans-Dodec-2-enoyl-CoA + H2O  (cytosol)
   Genes: WP_001059067.1 or A1S7_RS08695 or A1S7_RS01025

124. 3-hydroxyacyl-CoA dehydrogenase (3-oxotetradecanoyl-CoA), EC 1.1.1.35
   3-Oxotetradecanoyl-CoA + H+ + NADH <-> (S)-3-Hydroxytetradecanoyl-CoA + NAD+  (cytosol)
   Genes: ((A1S7_RS01025 or A1S7_RS08695) and unknown gene) or (A1S7_RS01025 or A1S7_RS08695)

125. 3-hydroxyacyl-CoA dehydratase (3-hydroxytetradecanoyl-CoA), EC 4.2.1.17
   (S)-3-Hydroxytetradecanoyl-CoA <-> H2O + trans-Tetradec-2-enoyl-CoA  (cytosol)
   Genes: WP_001059067.1 or A1S7_RS01025 or A1S7_RS08695

126. 3-hydroxyacyl-CoA dehydrogenase (3-oxohexadecanoyl-CoA), EC 1.1.1.35
   3-oxopalmitoyl-CoA(4-) + H+ + NADH <-> (S)-3-Hydroxyhexadecanoyl-CoA + NAD+  (cytosol)
   Genes: ((A1S7_RS01025 or A1S7_RS08695) and unknown gene) or (A1S7_RS01025 or A1S7_RS08695)

127. 3-hydroxyacyl-CoA dehydratase (3-hydroxyhexadecanoyl-CoA), EC 4.2.1.17
   (S)-3-Hydroxyhexadecanoyl-CoA <-> H2O + trans-Hexadec-2-enoyl-CoA  (cytosol)
   Genes: WP_001059067.1 or A1S7_RS01025 or A1S7_RS08695

128. 3-hydroxyadipyl-CoA dehydrogenase (NADH), EC 1.1.1.35
   (3S)-3-Hydroxyadipyl-CoA + NAD+ -> H+ + NADH + 3-Oxoadipyl-CoA  (cytosol)
   Genes: (unknown gene and (A1S7_RS01025 or A1S7_RS08695)) or (A1S7_RS08695 or A1S7_RS01025)

129. Palmitoyl Coenzyme A Hydrolase
   docosanoylcoa + H2O <-> CoA + Behenic acid + H+  (cytosol)
   Genes: A1S7_RS09605 or A1S7_RS19405

130. Palmitoyl Coenzyme A Hydrolase, EC 3.1.2.2
   H2O + tetracosanoyl-CoA (n-C24:0CoA) <-> CoA + H+ + lignocerate  (cytosol)
   Genes: A1S7_RS19405 or A1S7_RS09605

131. RE3237
   H2O + nervonyl coenzyme A <-> CoA + H+ + nervonate  (cytosol)
   Genes: A1S7_RS09605 or A1S7_RS19405

132. RE3238
   11-cis-eicosenoyl-CoA + H2O <-> Eicosenoic acid + CoA + H+  (cytosol)
   Genes: A1S7_RS09605 or A1S7_RS19405

133. RE3239
   cis-13-docosenoyl-CoA + H2O <-> CoA + docosenoic acid (C22:1) + H+  (cytosol)
   Genes: A1S7_RS19405 or A1S7_RS09605

Genes: A1S7_RS22325, A1S7_RS18505, A1S7_RS15585, A1S7_RS17810, A1S7_RS15575, A1S7_RS15595, A1S7_RS08780, A1S7_RS13985, WP_001059067.1, A1S7_RS01025, A1S7_RS08695, A1S7_RS23255, A1S7_RS22335, WP_001295492.1, A1S7_RS12110, A1S7_RS09605, A1S7_RS19405